One subsystem of Lactobacillus johnsonii strain LJ0 (Tjmoutinho/Lactobacillus), a genome-scale metabolic model of Lactobacillus johnsonii: 4 reactions and 1 gene.
The model file names no subsystems; reactions are grouped by the subsystem or pathway that their identifiers have in BiGG, VMH, KEGG or MetaCyc, so a group may be only a fragment of its pathway.

1. acetyl-CoA:propanoyl-CoA 2-C-acetyltransferase, EC 2.3.1.16, 2.3.1.9
   Acetyl-CoA + Propionyl-CoA <-> CoA + 2-Methylacetoacetyl-CoA  (cytosol)
   Genes: 33959_._304_._peg_._1672

2. L-Leucine:2-oxoglutarate aminotransferase, EC 2.6.1.42, 2.6.1.6, 2.6.1.67
   2-Oxoglutarate + L-Leucine -> L-Glutamate + 4MOP  (cytosol)

3. L-leucine:NAD+ oxidoreductase(deaminating), EC 1.4.1.9
   H2O + NAD + L-Leucine -> NADH + NH3 + H+ + 4MOP  (cytosol)

4. L-Isoleucine:2-oxoglutarate aminotransferase, EC 2.6.1.42
   2-Oxoglutarate + L-Isoleucine -> L-Glutamate + 3MOP  (cytosol)

Subsystem: Valine, leucine and isoleucine degradation